One subsystem of AGORA2 Bacillus cereus G9842, a genome-scale metabolic model of Bacillus cereus G9842, version 2.01: 25 reactions and 16 genes.

- chorismate → 4-hydroxybenzoate + Pyruvate in the cytosol. Chorismate pyruvate lyase (EC 4.1.3.40), no gene assigned.
- 4-hydroxybenzoate + all-trans-Octaprenyl diphosphate → 3-Octaprenyl-4-hydroxybenzoate + Diphosphate in the cytosol. Hydroxybenzoate octaprenyltransferase (EC 2.5.1.39), no gene assigned.
- 3-Octaprenyl-4-hydroxybenzoate + proton → 2-Octaprenylphenol + Carbon dioxide in the cytosol. Octaprenyl-hydroxybenzoate decarboxylase (EC 4.1.1.-), no gene assigned.
- 2-Octaprenylphenol + 2 ATP + 3 Water + Nicotinamide adenine dinucleotide → 2-Octaprenyl-6-hydroxyphenol + 2 ADP + 3 proton + Nicotinamide adenine dinucleotide - reduced + 2 hydrogenphosphate in the cytosol. 2-Octaprenylphenol hydroxylase (anaerobic), no gene assigned.
- 2-Octaprenyl-6-hydroxyphenol + S-Adenosyl-L-methionine → 2-Octaprenyl-6-methoxyphenol + S-Adenosyl-L-homocysteine + proton in the cytosol. 2-octaprenyl-6-hydroxyphenol methylase (EC 2.1.1.222, 2.1.1.64), no gene assigned.
- 2-Octaprenyl-6-methoxyphenol + 2 ATP + 3 Water + Nicotinamide adenine dinucleotide → 2-Octaprenyl-6-methoxy-1,4-benzoquinol + 2 ADP + 3 proton + Nicotinamide adenine dinucleotide - reduced + 2 hydrogenphosphate in the cytosol. 2-octaprenyl-6-methoxyphenol hydroxylase (anaerobic) (EC 1.14.13.-), no gene assigned.
- 2-Octaprenyl-6-methoxy-1,4-benzoquinol + S-Adenosyl-L-methionine → 2-Octaprenyl-3-methyl-6-methoxy- 1,4-benzoquinol + S-Adenosyl-L-homocysteine + proton in the cytosol. 2-Octaprenyl-6-methoxy-benzoquinol methylase (EC 2.1.1.201), no gene assigned.
- 2-Octaprenyl-3-methyl-6-methoxy- 1,4-benzoquinol + 2 ATP + 3 Water + Nicotinamide adenine dinucleotide → 2-Octaprenyl-3-methyl-5-hydroxy-6-methoxy-1,4-benzoquinol + 2 ADP + 3 proton + Nicotinamide adenine dinucleotide - reduced + 2 hydrogenphosphate in the cytosol. 2-Octaprenyl-3-methyl-6-methoxy-1,4-benzoquinol hydroxylase (anaerobic) (EC 1.14.13.-), no gene assigned.
- 2-Octaprenyl-3-methyl-5-hydroxy-6-methoxy-1,4-benzoquinol + S-Adenosyl-L-methionine → S-Adenosyl-L-homocysteine + proton + Ubiquinol-8 in the cytosol. 3-Dimethylubiquinonol 3-methyltransferase (EC 2.1.1.64), no gene assigned.
- S-Adenosyl-L-homocysteine + Menaquinol 7 + Nicotinamide adenine dinucleotide phosphate → 2-Demethylmenaquinone 7 + S-Adenosyl-L-methionine + Nicotinamide adenine dinucleotide phosphate - reduced in the cytosol. S-adenosylmethione,2-demthylmenaquinone methyltransferase (menaquinone 7), no gene assigned.
- 2-Demethylmenaquinone 7 + Carbon dioxide + Nicotinamide adenine dinucleotide - reduced + Diphosphate → 1,4-Dihydroxy-2-naphthoate + all-trans-Heptaprenyl diphosphate + Nicotinamide adenine dinucleotide in the cytosol. 1,4-dihydroxy-2-naphthoate polyprenyltransferase (EC 2.5.1.74), no gene assigned.
- 1,4-Dihydroxy-2-naphthoate + Phytyl diphosphate ⇌ Carbon dioxide + Demethylphylloquinone + proton + Diphosphate in the cytosol. 1,4-dihydroxy-2-naphthoate octaprenyltransferase (EC 2.5.1.74), encoded by 6666666.58845.peg.4903.
- S-Adenosyl-L-methionine + Demethylphylloquinone ⇌ S-Adenosyl-L-homocysteine + proton + phylloquinone in the cytosol. 2-heptaprenyl-1,4-naphthoquinone methyltransferase (EC 2.1.1.163) (EC 2.1.1.-), encoded by 6666666.58845.peg.1415 or (6666666.58845.peg.3305 or 6666666.58845.peg.545 or 6666666.58845.peg.3306 or 6666666.58845.peg.1983).
- 2-Demethylmenaquinone 8 + S-Adenosyl-L-methionine ⇌ S-Adenosyl-L-homocysteine + proton + Menaquinone 8 in the cytosol. S-adenosylmethione:2-demthylmenaquinone methyltransferase (menaquinone 8), encoded by 405531.7.1411.peg or 405531.7.1983.peg.
- 1,4-Dihydroxy-2-naphthoate + all-trans-Octaprenyl diphosphate → 2-Demethylmenaquinone 8 + Carbon dioxide + proton + Diphosphate in the cytosol. 1,4-dihydroxy-2-naphthoate octaprenyltransferase, encoded by 405531.7.4903.peg.
- 1,4-Dihydroxy-2-naphthoate + proton + all-trans-Octaprenyl diphosphate → 2-Demethylmenaquinol 8 + Carbon dioxide + Diphosphate in the cytosol. 1,4-dihydroxy-2-naphthoate octaprenyltransferase (EC 2.5.1.74), encoded by 6666666.58845.peg.4903.
- 2-Oxoglutarate + proton + Isochorismate ⇌ 2-Succinyl-6-hydroxy-2,4-cyclohexadiene-1-carboxylate + Carbon dioxide + Pyruvate in the cytosol. 2 succinyl 6 hydroxy 2 4 cyclohexadiene 1 carboxylate synthase (EC 4.2.99.20, 2.2.1.9), no gene assigned.
- 2-Succinyl-6-hydroxy-2,4-cyclohexadiene-1-carboxylate → Water + o-Succinylbenzoate in the cytosol. O-succinylbenzoate-CoA synthase (EC 4.2.1.-), encoded by 405531.7.4896.peg.
- ATP + Coenzyme A + o-Succinylbenzoate → AMP + Diphosphate + O-Succinylbenzoyl-CoA in the cytosol. o-succinylbenzoate-CoA ligase (EC 6.2.1.26), encoded by 405531.7.4897.peg.
- proton + O-Succinylbenzoyl-CoA → 1,4-Dihydroxy-2-naphthoyl-CoA + Water in the cytosol. 1,4-dihydroxy-2-naphthoyl-CoA synthase, no gene assigned.
- 1,4-Dihydroxy-2-naphthoyl-CoA + Water → Coenzyme A + 1,4-Dihydroxy-2-naphthoate + proton in the cytosol. 1,4-dihydroxy-2-naphthoyl-CoA hydrolase, encoded by 405531.7.4941.peg.
- O-Succinylbenzoyl-CoA → Coenzyme A + 1,4-Dihydroxy-2-naphthoate in the cytosol. naphthoate synthase (EC 4.1.3.36), encoded by 405531.7.4899.peg.
- chorismate ⇌ Isochorismate in the cytosol. isochorismate synthase (EC 5.4.99.6), encoded by 405531.7.4902.peg.
- 2-Oxoglutarate + proton + Isochorismate → 2-Succinyl-5-enolpyruvyl-6-hydroxy-3-cyclohexene-1-carboxylate + Carbon dioxide in the cytosol. 2-succinyl-5-enolpyruvyl-6-hydroxy-3-cyclohexene-1-carboxylic-acid synthase (EC 2.2.1.9), encoded by 405531.7.4901.peg.
- 2-Succinyl-5-enolpyruvyl-6-hydroxy-3-cyclohexene-1-carboxylate → 2-Succinyl-6-hydroxy-2,4-cyclohexadiene-1-carboxylate + Pyruvate in the cytosol. 2-succinyl-6-hydroxy-2,4-cyclohexadiene-1-carboxylate synthase (EC 4.2.99.20), encoded by 405531.7.4900.peg.

Genes: 405531.7.1411.peg, 405531.7.1983.peg, 6666666.58845.peg.4903, 405531.7.4903.peg, 405531.7.4902.peg, 405531.7.4941.peg, 405531.7.4899.peg, 6666666.58845.peg.1415, 6666666.58845.peg.3305, 6666666.58845.peg.545, 6666666.58845.peg.3306, 6666666.58845.peg.1983, 405531.7.4901.peg, 405531.7.4900.peg, 405531.7.4897.peg, 405531.7.4896.peg

Subsystem: Ubiquinone and other terpenoid-quinone biosynthesis